Path2Models BMID000000142393: Glycosphingolipid biosynthesis - ganglio series
Organism: Actinoplanes sp. (strain ATCC 31044 / CBS 674.73 / SE50/110)
2 reactions and 3 genes.
The model assigns no subsystems; reactions are grouped by the KEGG pathway of their KEGG reaction, so a group may be only a fragment of its pathway. Arrows are two-way because the pipeline did not curate directions.

1. (N-Acetylneuraminyl)-galactosylglucosylceramide N-acetylgalactosaminyltransferase (MNXR56880_i), EC 2.4.1.165, 2.4.1.92
   H(+) + UDP + beta-D-GalNAc-(1->4)-[alpha-Neu5Ac-(2->3)]-beta-D-Gal-(1->4)-beta-D-Glc-(1<->1')-Cer ⇌ UDP-N-acetyl-alpha-D-galactosamine + alpha-N-acetylneuraminyl-(2->3)-alpha-D-galactosyl-(1->4)-beta-D-glucosyl-(1<->1)-ceramide  (intracellular)
   Genes: ACPL_1243 or ACPL_4973 or ACPL_6508

2. N-Acetyl-D-galactosaminyl-(N-acetylneuraminyl)-D-galactosyl-D- glucosylceramide N-acetylhexosaminohydrolase (MNXR59672_i), EC 3.2.1.52
   H2O + beta-D-GalNAc-(1->4)-[alpha-Neu5Ac-(2->3)]-beta-D-Gal-(1->4)-beta-D-Glc-(1<->1')-Cer ⇌ N-acetyl-D-galactosamine + alpha-N-acetylneuraminyl-(2->3)-alpha-D-galactosyl-(1->4)-beta-D-glucosyl-(1<->1)-ceramide  (intracellular)
   Genes: ACPL_1243 or ACPL_4973 or ACPL_6508